One subsystem of MJR8396C (wtscott31/megasphaera-mjr8396c-gem), a genome-scale metabolic model of an organism or community that the file does not name: 11 reactions and 8 genes.

- ATP + PRPP → PPi + H+ + Phosphoribosyl-ATP in the cytosol. 1-(5-phospho-D-ribosyl)-ATP:diphosphate phospho-alpha-D-ribosyl-transferase (EC 2.4.2.17), encoded by KQ958166_1_7.
- H2O + Phosphoribosyl-ATP → PPi + 2 H+ + Phosphoribosyl-AMP in the cytosol. Phosphoribosyl-ATP pyrophosphohydrolase (EC 3.6.1.31), no gene assigned.
- H2O + Phosphoribosyl-AMP ⇌ phosphoribosylformiminoaicar-phosphate in the cytosol. 1-(5-phospho-D-ribosyl)-AMP 1,6-hydrolase (EC 3.5.4.19), no gene assigned.
- H+ + phosphoribosylformiminoaicar-phosphate ⇌ phosphoribulosylformimino-AICAR-phosphate in the cytosol. N-(5'-Phospho-D-ribosylformimino)-5-amino-1- (5''-phospho-D-ribosyl)-4-imidazolecarboxamide ketol-isomerase (EC 5.3.1.16), encoded by KQ958166_1_12 or KQ958203_1_1.
- 2 H+ + L-Glutamate + D-erythro-imidazol-glycerol-phosphate + AICAR ⇌ L-Glutamine + phosphoribulosylformimino-AICAR-phosphate in the cytosol. Imidazole-glycerol-3-phosphate synthase (EC 4.3.2.10), encoded by KQ958166_1_13.
- H2O + L-histidinol-phosphate → Phosphate + L-Histidinol in the cytosol. L-Histidinol-phosphate phosphohydrolase (EC 3.1.3.15), encoded by KQ958192_1_34.
- H2O + 2 NAD + L-Histidinol → 3 H+ + 2 NADH + L-Histidine in the cytosol. L-Histidinol:NAD+ oxidoreductase (EC 1.1.1.23), encoded by KQ958166_1_8.
- NAD + L-Histidinol ⇌ H+ + NADH + L-Histidinal in the cytosol. L-Histidinol:NAD+ oxidoreductase (EC 1.1.1.23), encoded by KQ958166_1_8.
- H2O + NAD + L-Histidinal → 2 H+ + NADH + L-Histidine in the cytosol. L-Histidinal:NAD+ oxidoreductase (EC 1.1.1.23), encoded by KQ958166_1_8.
- 2-Oxoglutarate + L-histidinol-phosphate ⇌ L-Glutamate + imidazole acetol-phosphate in the cytosol. 5-Amino-2-oxopentanoate:2-oxoglutarate aminotransferase (EC 2.6.1.9), encoded by KQ958166_1_9.
- D-erythro-imidazol-glycerol-phosphate → H2O + imidazole acetol-phosphate in the cytosol. D-erythro-1-(Imidazol-4-yl)glycerol 3-phosphate hydro-lyase (EC 4.2.1.19), encoded by KQ958166_1_10.

Subsystem: L-histidine biosynthesis